Path2Models BMID000000142007: Tyrosine metabolism
Organism: Propionibacterium acnes TypeIA2 P.acn31
15 reactions and 9 genes.
The model assigns no subsystems; reactions are grouped by the KEGG pathway of their KEGG reaction, so a group may be only a fragment of its pathway. Arrows are two-way because the pipeline did not curate directions.

- 2 H(+) + succinate(2-) + NADPH <-> 4-oxobutanoate + H2O + NADP(+) in the intracellular. Succinate-semialdehyde:NADP+ oxidoreductase (EC 1.2.1.16, 1.2.1.79), encoded by TIA2EST36_00390 or MetaCyc_GJUU_75_MONOMER.
- 2 H(+) + NADH(2-) + succinate(2-) <-> 4-oxobutanoate + H2O + NAD(+) in the intracellular. Succinate-semialdehyde:NAD+ oxidoreductase (EC 1.2.1.16, 1.2.1.24), encoded by TIA2EST36_00390.
- 3,4-dihydroxyphenylethyleneglycol + NAD(+) <-> H(+) + NADH(2-) + 3,4-dihydroxymandelaldehyde in the intracellular. 3,4-dihydroxyphenylethyleneglycol:NAD+ oxidoreductase (EC 1.1.1.1), encoded by MetaCyc_GJUU_24_MONOMER.
- H(+) + H2O + dioxygen + noradrenaline <-> H(+) + NH4(+) + 3,4-dihydroxymandelaldehyde + hydrogen peroxide in the intracellular. 4-[(1R)-2-Amino-1-hydroxyethyl]-1,2-benzenediol:oxygen oxidoreductase(deaminating)(flavin-containing) (EC 1.4.3.4), encoded by TIA2EST36_01285.
- H2O + R-adrenaline + dioxygen <-> 3,4-dihydroxymandelaldehyde + hydrogen peroxide + methylammonium in the intracellular. 4-[(1R)-1-Hydroxy-2-(methylamino)ethyl]-1,2-benzenediol:oxygen oxidoreductase(deaminating)(flavin-containing) (EC 1.4.3.4), encoded by TIA2EST36_01285.
- H(+) + H2O + dioxygen + Metanephrine <-> H(+) + 3-methoxy-4-hydroxyphenylglycolaldehyde + hydrogen peroxide + methylammonium in the intracellular. L-Metanephrine:oxygen oxidoreductase (deaminating) (flavin-containing) (EC 1.4.3.4), encoded by TIA2EST36_01285.
- H2O + dioxygen + L-Normetanephrine <-> NH4(+) + 3-methoxy-4-hydroxyphenylglycolaldehyde + hydrogen peroxide in the intracellular. L-Normetanephrine:oxygen oxidoreductase (deaminating) (copper-containing) (EC 1.4.3.4), encoded by TIA2EST36_01285.
- H2O + dopamine + dioxygen <-> 3,4-dihydroxyphenylacetaldehyde + NH4(+) + hydrogen peroxide in the intracellular. 4-(2-Aminoethyl)-1,2-benzenediol:oxygen oxidoreductase(deaminating)(flavin-containing) (EC 1.4.3.21, 1.4.3.4, 1.4.3.6, 1.4.9.2), encoded by TIA2EST36_01285.
- H2O + 3-methoxytyramine + dioxygen <-> NH4(+) + hydrogen peroxide + (4-hydroxy-3-methoxyphenyl)acetaldehyde in the intracellular. 3-Methoxytyramine:oxygen oxidoreductase (deaminating) (copper-containing) (EC 1.4.3.4), encoded by TIA2EST36_01285.
- H2O + dioxygen + tyramine <-> NH4(+) + hydrogen peroxide + (4-hydroxyphenyl)acetaldehyde in the intracellular. Tyramine:oxygen oxidoreductase(deaminating)(flavin-containing) (EC 1.4.3.21, 1.4.3.22, 1.4.3.4, 1.4.3.6, 1.4.9.2), encoded by TIA2EST36_01285.
- H(+) + NADH(2-) + (4-hydroxyphenyl)acetaldehyde <-> 2-(4-hydroxyphenyl)ethanol + NAD(+) in the intracellular. 4-Hydroxyphenylethanol:NAD+ oxidoreductase (EC 1.1.1.1, 1.1.1.90), encoded by MetaCyc_GJUU_24_MONOMER.
- H(+) + H2O + dioxygen + L-tyrosine zwitterion <-> H(+) + NH4(+) + 3-(4-hydroxyphenyl)pyruvate + hydrogen peroxide in the intracellular. L-Tyrosine:oxygen oxidoreductase (deaminating) (EC 1.4.3.2), encoded by TIA2EST36_00165 or TIA2EST36_05695.
- 2-oxoglutarate + L-tyrosine zwitterion <-> 3-(4-hydroxyphenyl)pyruvate + L-glutamate in the intracellular. L-tyrosine:2-oxoglutarate aminotransferase (EC 2.6.1.1, 2.6.1.5, 2.6.1.57, 2.6.1.9), encoded by TIA2EST36_00165 or TIA2EST36_05695 or MetaCyc_GJUU_2283_MONOMER.
- pyruvate + L-tyrosine zwitterion <-> 3-(4-hydroxyphenyl)pyruvate + L-alanine zwitterion in the intracellular. L-tyrosine:pyruvate aminotransferase (EC 2.6.1.58), encoded by TIA2EST36_00165 or TIA2EST36_05695.
- 3-maleylpyruvate <-> 3-fumarylpyruvate in the intracellular. 3-Maleylpyruvate cis-trans-isomerase (EC 5.2.1.2, 5.2.1.4), encoded by TIA2EST36_04030 or MetaCyc_GJUU_798_MONOMER.

Genes: TIA2EST36_00390, MetaCyc_GJUU_75_MONOMER, TIA2EST36_01285, TIA2EST36_04030, MetaCyc_GJUU_798_MONOMER, TIA2EST36_00165, TIA2EST36_05695, MetaCyc_GJUU_2283_MONOMER, MetaCyc_GJUU_24_MONOMER